A KEGG organism pathway
Organism: Pseudomonas aeruginosa PA1 (Prokaryotes > Bacteria > other Gammaproteobacteria > Pseudomonas)
The steps and any description are KEGG's general ones. This genome's genes are matched to them by orthology.

Reaction sequence 1
1. L-Glutamate => L-Glutamyl-tRNA(Glu). tRNA(Glu) + L-Glutamate + ATP <=> L-Glutamyl-tRNA(Glu) + Diphosphate + AMP (R05578, EC 6.1.1.17). Catalysed by glutamyl-tRNA synthetase: PA1S_09675.
2. L-Glutamyl-tRNA(Glu) => (S)-4-Amino-5-oxopentanoate. L-Glutamyl-tRNA(Glu) + NADPH + H+ <=> (S)-4-Amino-5-oxopentanoate + tRNA(Glu) + NADP+ (R04109, EC 1.2.1.70). Catalysed by glutamyl-tRNA reductase: PA1S_25285.
3. (S)-4-Amino-5-oxopentanoate => 5-Aminolevulinate. 5-Aminolevulinate <=> (S)-4-Amino-5-oxopentanoate (R02272, EC 5.4.3.8). Catalysed by glutamate-1-semialdehyde 2,1-aminomutase: PA1S_04390, PA1S_04940, PA1S_29805.
4. 5-Aminolevulinate => Porphobilinogen. 2 5-Aminolevulinate <=> Porphobilinogen + 2 H2O (R00036, EC 4.2.1.24). Catalysed by porphobilinogen synthase: PA1S_28360.
5. Porphobilinogen => Hydroxymethylbilane. 4 Porphobilinogen + H2O <=> Hydroxymethylbilane + 4 Ammonia (R00084, EC 2.5.1.61). Catalysed by hydroxymethylbilane synthase: PA1S_28450.
6. Hydroxymethylbilane => Uroporphyrinogen III. Hydroxymethylbilane <=> Uroporphyrinogen III + H2O (R03165, EC 4.2.1.75). Catalysed by uroporphyrinogen-III synthase: PA1S_28445.
7. Uroporphyrinogen III => Coproporphyrinogen III. Uroporphyrinogen III <=> Coproporphyrinogen III + 4 CO2 (R03197, EC 4.1.1.37). Catalysed by uroporphyrinogen decarboxylase: hemE (PA1S_27290).
8. Coproporphyrinogen III => Protoporphyrinogen IX. Coproporphyrinogen III + Oxygen <=> Protoporphyrinogen IX + 2 CO2 + 2 H2O (R03220, EC 1.3.3.3). Catalysed by coproporphyrinogen III oxidase: PA1S_00120. Alternatively: Coproporphyrinogen III + 2 S-Adenosyl-L-methionine <=> Protoporphyrinogen IX + 2 CO2 + 2 L-Methionine + 2 5'-Deoxyadenosine (R06895, EC 1.3.98.3). Catalysed by oxygen-independent coproporphyrinogen III oxidase: PA1S_18295.
9. Protoporphyrinogen IX => Protoporphyrin. Protoporphyrinogen IX + 3 Acceptor <=> Protoporphyrin + 3 Reduced acceptor (R12605, EC 1.3.99.-). Catalysed by protoporphyrinogen IX oxidase: PA1S_03335.
10. Protoporphyrin => Heme. Protoporphyrin + Fe2+ <=> Heme + 2 H+ (R00310, EC 4.98.1.1). Catalysed by protoporphyrin/coproporphyrin ferrochelatase: PA1S_25230.

Reaction sequence 2
1. Cob(II)yrinate a,c diamide => Adenosyl cobyrinate a,c diamide. 2 ATP + 2 Cob(II)yrinate a,c diamide + [Reduced NADPH---hemoprotein reductase] <=> 2 Triphosphate + 2 Adenosyl cobyrinate a,c diamide + [Oxidized NADPH---hemoprotein reductase] (R12184, EC 2.5.1.17). Catalysed by cob(I)alamin adenosyltransferase: PA1S_23895; cob(I)alamin adenosyltransferase: PA1S_19545.
2. Adenosyl cobyrinate a,c diamide => Adenosyl cobyrinate hexaamide. Adenosyl cobyrinate a,c diamide + 4 L-Glutamine + 4 ATP + 4 H2O <=> Adenosyl cobyrinate hexaamide + 4 L-Glutamate + 4 Orthophosphate + 4 ADP (R05225, EC 6.3.5.10). Catalysed by adenosylcobyric acid synthase: PA1S_19520.
3. Adenosyl cobyrinate hexaamide => Adenosyl cobinamide. ATP + Adenosyl cobyrinate hexaamide + (R)-1-Aminopropan-2-ol <=> ADP + Orthophosphate + Adenosyl cobinamide (R07302, EC 6.3.1.10). Catalysed by cobalamin biosynthesis protein CobC: PA1S_19525; adenosylcobinamide-phosphate synthase: PA1S_19530.
4. Adenosyl cobinamide => Adenosyl cobinamide phosphate. Adenosyl cobinamide + ATP <=> Adenosyl cobinamide phosphate + ADP (R05221, EC 2.7.1.156). Catalysed by adenosylcobinamide kinase / adenosylcobinamide-phosphate guanylyltransferase: PA1S_19515. Alternatively: Adenosyl cobinamide + GTP <=> Adenosyl cobinamide phosphate + GDP (R06558, EC 2.7.1.156). Catalysed by adenosylcobinamide kinase / adenosylcobinamide-phosphate guanylyltransferase: PA1S_19515.
Alternative to steps 3-4: Adenosyl cobyrinate hexaamide => Adenosyl cobinamide phosphate. Adenosyl cobyrinate hexaamide + D-1-Aminopropan-2-ol O-phosphate + ATP <=> Adenosyl cobinamide phosphate + ADP + Orthophosphate (R06529, EC 6.3.1.10). Catalysed by cobalamin biosynthesis protein CobC: PA1S_19525; adenosylcobinamide-phosphate synthase: PA1S_19530.
5. Adenosyl cobinamide phosphate => Adenosine-GDP-cobinamide. Adenosyl cobinamide phosphate + GTP <=> Adenosine-GDP-cobinamide + Diphosphate (R05222, EC 2.7.7.62). Catalysed by adenosylcobinamide kinase / adenosylcobinamide-phosphate guanylyltransferase: PA1S_19515.
6. New starting compound: Dimethylbenzimidazole => N1-(5-Phospho-alpha-D-ribosyl)-5,6-dimethylbenzimidazole. Nicotinate D-ribonucleotide + Dimethylbenzimidazole <=> Nicotinate + N1-(5-Phospho-alpha-D-ribosyl)-5,6-dimethylbenzimidazole + H+ (R04148, EC 2.4.2.21). Catalysed by nicotinate-nucleotide--dimethylbenzimidazole phosphoribosyltransferase: PA1S_19510.
7. N1-(5-Phospho-alpha-D-ribosyl)-5,6-dimethylbenzimidazole => alpha-Ribazole. N1-(5-Phospho-alpha-D-ribosyl)-5,6-dimethylbenzimidazole + H2O <=> alpha-Ribazole + Orthophosphate (R04594, EC 3.1.3.73). Catalysed by alpha-ribazole phosphatase: PA1S_19505.
8. Adenosine-GDP-cobinamide + alpha-Ribazole => Cobamide coenzyme. Cobamide coenzyme + GMP <=> Adenosine-GDP-cobinamide + alpha-Ribazole (R05223, EC 2.7.8.26). Catalysed by adenosylcobinamide-GDP ribazoletransferase: PA1S_19500.

Reaction sequence 3
1. L-Glutamyl-tRNA(Glu) => (S)-4-Amino-5-oxopentanoate. Reaction R04109 (PA1S_25285), as in step 2 of reaction sequence 1.
2. (S)-4-Amino-5-oxopentanoate => 5-Aminolevulinate. Reaction R02272 (PA1S_04390, PA1S_04940, PA1S_29805), as in step 3 of reaction sequence 1.
3. 5-Aminolevulinate => Porphobilinogen. Reaction R00036 (PA1S_28360), as in step 4 of reaction sequence 1.
4. Porphobilinogen => Hydroxymethylbilane. Reaction R00084 (PA1S_28450), as in step 5 of reaction sequence 1.
5. Hydroxymethylbilane => Uroporphyrinogen III. Reaction R03165 (PA1S_28445), as in step 6 of reaction sequence 1.
6. Uroporphyrinogen III => Precorrin 2. 2 S-Adenosyl-L-methionine + Uroporphyrinogen III <=> 2 S-Adenosyl-L-homocysteine + Precorrin 2 (R03194, EC 2.1.1.107). Catalysed by uroporphyrin-III C-methyltransferase / precorrin-2 dehydrogenase / sirohydrochlorin ferrochelatase: PA1S_12550; uroporphyrin-III C-methyltransferase: PA1S_02575, PA1S_17105; uroporphyrin-III C-methyltransferase: PA1S_28440.
7. Precorrin 2 => Sirohydrochlorin. Precorrin 2 + NAD+ <=> Sirohydrochlorin + NADH + H+ (R03947, EC 1.3.1.76). Catalysed by uroporphyrin-III C-methyltransferase / precorrin-2 dehydrogenase / sirohydrochlorin ferrochelatase: PA1S_12550.
8. Sirohydrochlorin => Siroheme. Siroheme + 2 H+ <=> Fe2+ + Sirohydrochlorin (R02864, EC 4.99.1.4). Catalysed by uroporphyrin-III C-methyltransferase / precorrin-2 dehydrogenase / sirohydrochlorin ferrochelatase: PA1S_12550.

Reaction sequence 4 (genes listed for only part of it)
1. Uroporphyrinogen III => Precorrin 2. Reaction R03194 (PA1S_12550, PA1S_02575, PA1S_17105, PA1S_28440), as in step 6 of reaction sequence 3.
2. Precorrin 2 => Sirohydrochlorin. Reaction R03947 (PA1S_12550), as in step 7 of reaction sequence 3.
3. Sirohydrochlorin => Cobalt-sirohydrochlorin. Reaction R05807. No gene is listed for this step.
4. Cobalt-sirohydrochlorin => Cobalt-factor III. Cobalt-sirohydrochlorin + S-Adenosyl-L-methionine <=> Cobalt-factor III + S-Adenosyl-L-homocysteine (R05808, EC 2.1.1.151). Catalysed by precorrin-2/cobalt-factor-2 C20-methyltransferase: PA1S_10890.
5. Cobalt-factor III => Cobalt-precorrin 4. S-Adenosyl-L-methionine + Cobalt-factor III + Reduced acceptor <=> S-Adenosyl-L-homocysteine + Cobalt-precorrin 4 + Acceptor (R11580, EC 2.1.1.272). Catalysed by cobalt-precorrin 5A hydrolase / cobalt-factor III methyltransferase / precorrin-3B C17-methyltransferase: PA1S_10895.
6. Cobalt-precorrin 4 => Cobalt-precorrin 5A. Cobalt-precorrin 4 + S-Adenosyl-L-methionine <=> Cobalt-precorrin 5A + S-Adenosyl-L-homocysteine (R05810, EC 2.1.1.271). Catalysed by precorrin-4/cobalt-precorrin-4 C11-methyltransferase: PA1S_10655.
7. Cobalt-precorrin 5A => Cobalt-precorrin 5B. Cobalt-precorrin 5A + H2O <=> Cobalt-precorrin 5B + Acetaldehyde (R07772, EC 3.7.1.12). Catalysed by cobalt-precorrin 5A hydrolase: PA1S_10660; cobalt-precorrin 5A hydrolase / cobalt-factor III methyltransferase / precorrin-3B C17-methyltransferase: PA1S_10895.
8. Cobalt-precorrin 5B => Cobalt-precorrin 6. Cobalt-precorrin 5B + S-Adenosyl-L-methionine <=> Cobalt-precorrin 6 + S-Adenosyl-L-homocysteine (R07773, EC 2.1.1.195). Catalysed by cobalt-precorrin-5B (C1)-methyltransferase: PA1S_10870.
9. Cobalt-precorrin 6 => Cobalt-dihydro-precorrin 6. Cobalt-precorrin 6 + NADH + H+ <=> Cobalt-dihydro-precorrin 6 + NAD+ (R05812, EC 1.3.1.106). Catalysed by precorrin-6A/cobalt-precorrin-6A reductase: PA1S_10865.
10. Cobalt-dihydro-precorrin 6 => Cobalt-precorrin 7. Cobalt-dihydro-precorrin 6 + S-Adenosyl-L-methionine <=> Cobalt-precorrin 7 + S-Adenosyl-L-homocysteine + CO2 (R07774, EC 2.1.1.196). Catalysed by precorrin-6B C5,15-methyltransferase / cobalt-precorrin-6B C5,C15-methyltransferase: PA1S_10875.
11. Cobalt-precorrin 7 => Cobalt-precorrin 8. Cobalt-precorrin 7 + S-Adenosyl-L-methionine <=> Cobalt-precorrin 8 + S-Adenosyl-L-homocysteine (R07775, EC 2.1.1.289). Catalysed by precorrin-6B C5,15-methyltransferase / cobalt-precorrin-6B C5,C15-methyltransferase: PA1S_10875.
12. Cobalt-precorrin 8 <=> Cobyrinate (R05814, EC 5.4.99.60). Catalysed by precorrin-8X/cobalt-precorrin-8 methylmutase: PA1S_10885.
13. Cobyrinate => Cob(II)yrinate a,c diamide. Cobyrinate + 2 L-Glutamine + 2 ATP + 2 H2O <=> Cob(II)yrinate a,c diamide + 2 L-Glutamate + 2 ADP + 2 Orthophosphate (R05815, EC 6.3.5.11). Catalysed by cobyrinic acid a,c-diamide synthase: PA1S_19540.

Reaction sequence 5 (genes listed for only part of it)
1. Uroporphyrinogen III => Precorrin 2. Reaction R03194 (PA1S_12550, PA1S_02575, PA1S_17105, PA1S_28440), as in step 6 of reaction sequence 3.
2. Precorrin 2 => Precorrin 3A. S-Adenosyl-L-methionine + Precorrin 2 <=> S-Adenosyl-L-homocysteine + Precorrin 3A + H+ (R03948, EC 2.1.1.130). Catalysed by precorrin-2/cobalt-factor-2 C20-methyltransferase: PA1S_10890.
3. Precorrin 3A => Precorrin 3B. Precorrin 3A + Oxygen + NADH + H+ <=> Precorrin 3B + NAD+ + H2O (R05217, EC 1.14.13.83). Catalysed by precorrin-3B synthase: PA1S_10880.
4. Precorrin 3B => Precorrin 4. S-Adenosyl-L-methionine + Precorrin 3B <=> S-Adenosyl-L-homocysteine + Precorrin 4 (R05180, EC 2.1.1.131). Catalysed by cobalt-precorrin 5A hydrolase / cobalt-factor III methyltransferase / precorrin-3B C17-methyltransferase: PA1S_10895.
5. Precorrin 4 => Precorrin 5. S-Adenosyl-L-methionine + Precorrin 4 <=> S-Adenosyl-L-homocysteine + Precorrin 5 (R05181, EC 2.1.1.133). Catalysed by precorrin-4/cobalt-precorrin-4 C11-methyltransferase: PA1S_10655.
6. Precorrin 5 => Precorrin 6X. Reaction R05219. No gene is listed for this step.
7. Precorrin 6X => Precorrin 6Y. Precorrin 6Y + NADP+ <=> Precorrin 6X + NADPH + H+ (R05150, EC 1.3.1.54). Catalysed by precorrin-6A/cobalt-precorrin-6A reductase: PA1S_10865.
8. Precorrin 6Y => Precorrin 8X. 2 S-Adenosyl-L-methionine + Precorrin 6Y <=> 2 S-Adenosyl-L-homocysteine + Precorrin 8X + CO2 (R05149, EC 2.1.1.132). Catalysed by precorrin-6B C5,15-methyltransferase / cobalt-precorrin-6B C5,C15-methyltransferase: PA1S_10875.
9. Precorrin 8X <=> Hydrogenobyrinate (R05177, EC 5.4.99.61). Catalysed by precorrin-8X/cobalt-precorrin-8 methylmutase: PA1S_10885.
10. Hydrogenobyrinate => Hydrogenobyrinate a,c diamide. Hydrogenobyrinate + 2 L-Glutamine + 2 ATP + 2 H2O <=> Hydrogenobyrinate a,c diamide + 2 Orthophosphate + 2 L-Glutamate + 2 ADP (R05224, EC 6.3.5.9). Catalysed by cobyrinic acid a,c-diamide synthase: PA1S_19540.
11. Hydrogenobyrinate a,c diamide => Cob(II)yrinate a,c diamide. Hydrogenobyrinate a,c diamide + Cobalt ion + ATP + H2O <=> Cob(II)yrinate a,c diamide + Orthophosphate + ADP + H+ (R05227, EC 6.6.1.2). Catalysed by cobaltochelatase CobN: PA1S_10680, PA1S_16315.

Further reactions
Coproporphyrin III => Fe-coproporphyrin III. Fe-coproporphyrin III + 2 H+ <=> Coproporphyrin III + Fe2+ (R11329, EC 4.99.1.9). Catalysed by protoporphyrin/coproporphyrin ferrochelatase: PA1S_25230.
Siroheme => 12,18-Didecarboxysiroheme. Siroheme <=> 12,18-Didecarboxysiroheme + 2 CO2 (R12000, EC 4.1.1.111). Catalysed by siroheme decarboxylase: PA1S_02585, PA1S_02590, PA1S_02595, PA1S_02600.
Cob(I)yrinate a,c diamide => Adenosyl cobyrinate a,c diamide. Cob(I)yrinate a,c diamide + ATP <=> Adenosyl cobyrinate a,c diamide + Triphosphate (R05220, EC 2.5.1.17). Catalysed by cob(I)alamin adenosyltransferase: PA1S_23895; cob(I)alamin adenosyltransferase: PA1S_19545.
Uroporphyrinogen I => Coproporphyrinogen I. Uroporphyrinogen I <=> Coproporphyrinogen I + 4 CO2 (R04972, EC 4.1.1.37). Catalysed by uroporphyrinogen decarboxylase: hemE.
Protoporphyrin => Magnesium protoporphyrin. ATP + Protoporphyrin + Magnesium cation + H2O <=> ADP + Orthophosphate + Magnesium protoporphyrin + 2 H+ (R03877, EC 6.6.1.1). Catalysed by magnesium chelatase subunit I: PA1S_10690.
Fe2+ => Fe3+. Oxygen + 4 Fe2+ + 4 H+ <=> 4 Fe3+ + 2 H2O (R00078, EC 1.16.3.1). Catalysed by bacterioferritin: PA1S_03645, PA1S_07765, PA1S_26500.
Heme => Heme O. Heme + H2O + trans,trans-Farnesyl diphosphate <=> Heme O + Diphosphate (R07411, EC 2.5.1.141). Catalysed by heme o synthase: PA1S_00605, PA1S_19300.
Heme O => Heme A. Heme O + H2O + 2 Acceptor <=> Heme A + 2 Reduced acceptor (R07412, EC 1.17.99.9). Catalysed by heme a synthase: PA1S_00600.
Heme => Biliverdin-IX-delta + Fe2+. Heme + 3 Reduced acceptor + 3 Oxygen <=> Biliverdin-IX-delta + CO + Fe2+ + 3 Acceptor + 3 H2O (R11816, EC 1.14.99.58). Catalysed by heme oxygenase (biliverdin-IX-beta and delta-forming): PA1S_23245; heme oxygenase (biliverdin-IX-beta and delta-forming): PA1S_23840.
Heme => Biliverdin-IX-beta + Fe2+. Heme + 3 Reduced acceptor + 3 Oxygen <=> Biliverdin-IX-beta + CO + Fe2+ + 3 Acceptor + 3 H2O (R11817, EC 1.14.99.58). Catalysed by heme oxygenase (biliverdin-IX-beta and delta-forming): PA1S_23245; heme oxygenase (biliverdin-IX-beta and delta-forming): PA1S_23840.
Dihydro-heme d1 => Heme d1. Dihydro-heme d1 + Acceptor <=> Heme d1 + Reduced acceptor (R12698). Catalysed by dihydro-heme d1 dehydrogenase: PA1S_02570.
Cob(I)alamin => Cobamide coenzyme. ATP + Cob(I)alamin <=> Triphosphate + Cobamide coenzyme (R01492, EC 2.5.1.17). Catalysed by cob(I)alamin adenosyltransferase: PA1S_23895; cob(I)alamin adenosyltransferase: PA1S_19545.
Cobinamide => Adenosyl cobinamide. ATP + Cobinamide <=> Triphosphate + Adenosyl cobinamide (R07268, EC 2.5.1.17). Catalysed by cob(I)alamin adenosyltransferase: PA1S_23895; cob(I)alamin adenosyltransferase: PA1S_19545.

This pathway is Porphyrin metabolism - Pseudomonas aeruginosa PA1.
KEGG pathway paep00860
Class: Metabolism > Metabolism of cofactors and vitamins

Modules complete in this genome
Heme biosynthesis, plants and bacteria, glutamate => heme (M00121)
Cobalamin biosynthesis, cobyrinate a,c-diamide => cobalamin (M00122)
Siroheme biosynthesis, glutamyl-tRNA => siroheme (M00846)
